Biosynthesis of secondary metabolites - Subtercola sp. PAMC28395 (part 2 of 2)
KEGG pathway subt01110
Organism: Subtercola sp. PAMC28395 (Prokaryotes > Bacteria > Actinomycetota > Subtercola)
Derived from the reference map by orthology, which does not show that the pathway is active here.

## Further reactions
* Pyruvate <=> Acetyl-CoA. Pyruvate + CoA + NAD+ <=> Acetyl-CoA + CO2 + NADH + H+ (R00209, EC 1.2.1.104). Catalysed by pyruvate dehydrogenase E1 component: aceE (KPL76_12110); dihydrolipoyl dehydrogenase: lpdA; pyruvate dehydrogenase E2 component (dihydrolipoyllysine-residue acetyltransferase): KPL76_03880, sucB (KPL76_11955).
* Oxaloacetate <=> Phosphoenolpyruvate. GTP + Oxaloacetate <=> GDP + Phosphoenolpyruvate + CO2 (R00431, EC 4.1.1.32). Catalysed by phosphoenolpyruvate carboxykinase (GTP): KPL76_09075.
* Oxaloacetate <=> Phosphoenolpyruvate. ITP + Oxaloacetate <=> IDP + Phosphoenolpyruvate + CO2 (R00726, EC 4.1.1.32). Catalysed by phosphoenolpyruvate carboxykinase (GTP): KPL76_09075.
* Dopamine <=> 3,4-Dihydroxyphenylacetaldehyde. Dopamine + H2O + Oxygen <=> 3,4-Dihydroxyphenylacetaldehyde + Ammonia + Hydrogen peroxide (R04300, EC 1.4.3.21). Catalysed by primary-amine oxidase: KPL76_09305.
* L-Tyrosine <=> 3-(4-Hydroxyphenyl)pyruvate. L-Tyrosine + 2-Oxoglutarate <=> 3-(4-Hydroxyphenyl)pyruvate + L-Glutamate (R00734, EC 2.6.1.1, 2.6.1.9). Catalysed by aspartate aminotransferase: KPL76_02440; histidinol-phosphate aminotransferase: KPL76_04445, KPL76_09810.
* Isopentenyl diphosphate + Geranyl diphosphate <=> 2-cis,6-trans-Farnesyl diphosphate. Geranyl diphosphate + Isopentenyl diphosphate <=> 2-cis,6-trans-Farnesyl diphosphate + Diphosphate (R08528, EC 2.5.1.68). Catalysed by short-chain Z-isoprenyl diphosphate synthase: KPL76_13805.
* Dimethylallyl diphosphate <=> tRNA containing 6-isopentenyladenosine. Dimethylallyl diphosphate + tRNA adenine <=> Diphosphate + tRNA containing 6-isopentenyladenosine (R01122, EC 2.5.1.75). Catalysed by tRNA dimethylallyltransferase: miaA (KPL76_09780).
* Dimethylallyl diphosphate <=> 1-Hydroxy-2-methyl-2-butenyl 4-diphosphate. Dimethylallyl diphosphate + 2 Oxidized ferredoxin + H2O <=> 1-Hydroxy-2-methyl-2-butenyl 4-diphosphate + 2 Reduced ferredoxin + 2 H+ (R08210, EC 1.17.7.4). Catalysed by 4-hydroxy-3-methylbut-2-en-1-yl diphosphate reductase: KPL76_13755.
* Menaquinone <=> Menaquinol. Menaquinone + H+ + NADH <=> Menaquinol + NAD+ (R02964, EC 1.6.5.2). Catalysed by NAD(P)H dehydrogenase (quinone): KPL76_04275, KPL76_12365.
* Phylloquinol <=> Phylloquinone. Phylloquinone + NADH + H+ <=> Phylloquinol + NAD+ (R03816, EC 1.6.5.2). Catalysed by NAD(P)H dehydrogenase (quinone): KPL76_04275, KPL76_12365.
* (S)-2-Acetolactate <=> (R)-Acetoin. (S)-2-Acetolactate <=> (R)-Acetoin + CO2 (R02948, EC 4.1.1.5). Catalysed by acetolactate decarboxylase: budA (KPL76_09445).
* Diacetyl <=> (S)-Acetoin. Diacetyl + NADH + H+ <=> (S)-Acetoin + NAD+ (R09078, EC 1.1.1.304). Catalysed by meso-butanediol dehydrogenase / (S,S)-butanediol dehydrogenase / diacetyl reductase: KPL76_03160.
* 2-Oxoglutarate <=> Succinyl-CoA. 2-Oxoglutarate + CoA + NAD+ <=> Succinyl-CoA + CO2 + NADH + H+ (R08549, EC 1.2.1.105). Catalysed by dihydrolipoyl dehydrogenase: lpdA; multifunctional 2-oxoglutarate metabolism enzyme: KPL76_13080.
* L-Glutamate <=> 2-Oxoglutarate. 2 L-Glutamate + NADP+ <=> L-Glutamine + 2-Oxoglutarate + NADPH + H+ (R00114, EC 1.4.1.13). Catalysed by glutamate synthase (NADPH) large chain: gltB (KPL76_11360); glutamate synthase (NADPH) small chain: KPL76_11355.
* L-Glutamate <=> L-Glutamyl 5-phosphate. ATP + L-Glutamate <=> ADP + L-Glutamyl 5-phosphate (R00239, EC 2.7.2.11). Catalysed by glutamate 5-kinase: proB (KPL76_09145).
* L-Glutamate <=> N-Acetyl-L-glutamate. Acetyl-CoA + L-Glutamate <=> CoA + N-Acetyl-L-glutamate (R00259, EC 2.3.1.1). Catalysed by amino-acid N-acetyltransferase: KPL76_01765; glutamate N-acetyltransferase / amino-acid N-acetyltransferase: argJ (KPL76_09880).
* N-Acetyl-L-glutamate <=> N-Acetyl-L-glutamate 5-phosphate. ATP + N-Acetyl-L-glutamate <=> ADP + N-Acetyl-L-glutamate 5-phosphate (R02649, EC 2.7.2.8). Catalysed by acetylglutamate kinase: argB (KPL76_09885).
* Uroporphyrinogen I <=> Coproporphyrinogen I. Uroporphyrinogen I <=> Coproporphyrinogen I + 4 CO2 (R04972, EC 4.1.1.37). Catalysed by uroporphyrinogen decarboxylase: hemE.
* Coproporphyrinogen III <=> Coproporphyrin III. Coproporphyrinogen III + 3 Oxygen <=> Coproporphyrin III + 3 Hydrogen peroxide (R04178, EC 1.3.3.15). Catalysed by protoporphyrinogen/coproporphyrinogen III oxidase: KPL76_04795.
* Protoporphyrin <=> Magnesium protoporphyrin. ATP + Protoporphyrin + Magnesium cation + H2O <=> ADP + Orthophosphate + Magnesium protoporphyrin + 2 H+ (R03877, EC 6.6.1.1). Catalysed by magnesium chelatase subunit I: KPL76_07530.
* Heme <=> Heme O. Heme + H2O + trans,trans-Farnesyl diphosphate <=> Heme O + Diphosphate (R07411, EC 2.5.1.141). Catalysed by heme o synthase: KPL76_11110.
* Heme O <=> Heme A. Heme O + H2O + 2 Acceptor <=> Heme A + 2 Reduced acceptor (R07412, EC 1.17.99.9). Catalysed by heme a synthase: KPL76_11100.
* 3-Phospho-D-glycerate <=> 3-Phospho-D-glyceroyl phosphate. ATP + 3-Phospho-D-glycerate <=> ADP + 3-Phospho-D-glyceroyl phosphate (R01512, EC 2.7.2.3). Catalysed by phosphoglycerate kinase: KPL76_11160.
* 3-Phospho-D-glycerate <=> 3-Phosphonooxypyruvate. 3-Phospho-D-glycerate + NAD+ <=> 3-Phosphonooxypyruvate + NADH + H+ (R01513, EC 1.1.1.95). Catalysed by D-3-phosphoglycerate dehydrogenase / 2-oxoglutarate reductase: serA (KPL76_07030).
* L-Serine <=> Pyruvate. L-Serine <=> Pyruvate + Ammonia (R00220, EC 4.3.1.17, 4.3.1.19). Catalysed by L-serine dehydratase: KPL76_14355; threonine dehydratase: KPL76_13835.
* L-Serine <=> O-Phospho-L-serine. O-Phospho-L-serine + H2O <=> L-Serine + Orthophosphate (R00582, EC 3.1.3.3). Catalysed by phosphoserine phosphatase: serB (KPL76_11045).
* O-Phospho-L-serine <=> 3-Phosphonooxypyruvate. O-Phospho-L-serine + 2-Oxoglutarate <=> 3-Phosphonooxypyruvate + L-Glutamate (R04173, EC 2.6.1.52). Catalysed by phosphoserine aminotransferase: KPL76_00150.
* L-Serine <=> L-Cysteine. L-Serine + Hydrogen sulfide <=> L-Cysteine + H2O (R00891, EC 4.2.1.22). Catalysed by cystathionine beta-synthase: KPL76_02310.
* L-Serine <=> L-Cystathionine. L-Serine + L-Homocysteine <=> L-Cystathionine + H2O (R01290, EC 4.2.1.22). Catalysed by cystathionine beta-synthase: KPL76_02310.
* 2-(2'-Methylthio)ethylmalic acid <=> 3-(2'-Methylthio)ethylmalic acid (R08620, EC 4.2.1.170). Catalysed by 3-isopropylmalate/(R)-2-methylmalate dehydratase large subunit: leuC.
* 2-Oxo-5-methylthiopentanoic acid <=> Homomethionine. 2-Oxo-5-methylthiopentanoic acid + L-Amino acid <=> Homomethionine + 2-Oxo acid (R08622, EC 2.6.1.-). Catalysed by branched-chain amino acid aminotransferase: KPL76_07050.
* L-Homocysteine <=> L-Methionine. 5-Methyltetrahydropteroyltri-L-glutamate + L-Homocysteine <=> Tetrahydropteroyltri-L-glutamate + L-Methionine (R04405, EC 2.1.1.14). Catalysed by 5-methyltetrahydropteroyltriglutamate--homocysteine methyltransferase: KPL76_08395.
* D-Glycerate <=> 2-Phospho-D-glycerate. D-Glycerate + ATP <=> 2-Phospho-D-glycerate + ADP (R08572, EC 2.7.1.165). Catalysed by glycerate 2-kinase: KPL76_05540.
* 2-Phospho-D-glycerate <=> Phosphoenolpyruvate. 2-Phospho-D-glycerate <=> Phosphoenolpyruvate + H2O (R00658, EC 4.2.1.11). Catalysed by enolase 1/2/3: eno (KPL76_14095).
* 2-Phospho-D-glycerate <=> 3-Phospho-D-glycerate (R01518, EC 5.4.2.11). Catalysed by 2,3-bisphosphoglycerate-dependent phosphoglycerate mutase: KPL76_00310.
* Ammonia <=> L-Glutamine. L-Glutamine + H2O <=> L-Glutamate + Ammonia (R00256, EC 3.5.1.2, 6.3.5.5). Catalysed by glutaminase: glsA (KPL76_07525); carbamoyl-phosphate synthase large subunit: carB; carbamoyl-phosphate synthase small subunit: carA; phosphoribosylformylglycinamidine synthase subunit PurQ / glutaminase: purQ (KPL76_05345).
* L-Proline <=> (S)-1-Pyrroline-5-carboxylate. L-Proline + NAD+ <=> (S)-1-Pyrroline-5-carboxylate + NADH + H+ (R01248, EC 1.5.1.2). Catalysed by pyrroline-5-carboxylate reductase: proC (KPL76_02765).
* L-Proline <=> (S)-1-Pyrroline-5-carboxylate. L-Proline + NADP+ <=> (S)-1-Pyrroline-5-carboxylate + NADPH + H+ (R01251, EC 1.5.1.2). Catalysed by pyrroline-5-carboxylate reductase: proC.
* L-Proline <=> (S)-1-Pyrroline-5-carboxylate. L-Proline + Quinone <=> (S)-1-Pyrroline-5-carboxylate + Hydroquinone (R01253, EC 1.5.5.2). Catalysed by RHH-type transcriptional regulator, proline utilization regulon repressor / proline dehydrogenase / delta 1-pyrroline-5-carboxylate dehydrogenase: KPL76_04140, KPL76_07840.
* ATP + Glycerol <=> ADP + sn-Glycerol 3-phosphate (R00847, EC 2.7.1.30). Catalysed by glycerol kinase: glpK (KPL76_05450).
* Links sn-Glycerol 3-phosphate and Glycerol. sn-Glycerol 3-phosphate + H2O <=> Glycerol + Orthophosphate (R00841, EC 3.1.3.21). Catalysed by glycerol-1-phosphatase: KPL76_09945.
* Links D-Glyceraldehyde and D-Glycerate. D-Glyceraldehyde + NAD+ + H2O <=> D-Glycerate + NADH + H+ (R01752, EC 1.2.1.3). Catalysed by aldehyde dehydrogenase (NAD+): KPL76_03440, KPL76_07740, KPL76_12355.
* Phosphatidate <=> CDP-diacylglycerol. CTP + Phosphatidate <=> Diphosphate + CDP-diacylglycerol (R01799, EC 2.7.7.41). Catalysed by phosphatidate cytidylyltransferase: KPL76_08605.
* Phosphatidate <=> 1-Acyl-sn-glycerol 3-phosphate. Phosphatidate + CoA <=> 1-Acyl-sn-glycerol 3-phosphate + Acyl-CoA (R02241, EC 2.3.1.51). Catalysed by 1-acyl-sn-glycerol-3-phosphate acyltransferase: KPL76_02840, KPL76_02865, KPL76_10450.
* 1,2-Diacyl-sn-glycerol <=> Phosphatidate. ATP + 1,2-Diacyl-sn-glycerol <=> ADP + Phosphatidate (R02240, EC 2.7.1.107). Catalysed by diacylglycerol kinase (ATP): KPL76_07210, KPL76_07780.
* ADP <=> ATP. ATP + NDP <=> ADP + Nucleoside triphosphate (R00331, EC 2.7.4.6). Catalysed by nucleoside-diphosphate kinase: ndk (KPL76_09105).
* L-Ornithine <=> L-Glutamate 5-semialdehyde. L-Ornithine + 2-Oxoglutarate <=> L-Glutamate 5-semialdehyde + L-Glutamate (R00667, EC 2.6.1.13). Catalysed by ornithine--oxo-acid transaminase: rocD (KPL76_04120).
* L-Glutamate 5-semialdehyde <=> L-Glutamyl 5-phosphate. L-Glutamate 5-semialdehyde + Orthophosphate + NADP+ <=> L-Glutamyl 5-phosphate + NADPH + H+ (R03313, EC 1.2.1.41). Catalysed by glutamate-5-semialdehyde dehydrogenase: KPL76_09150.
* N-Acetyl-L-glutamate 5-semialdehyde <=> N-Acetyl-L-glutamate 5-phosphate. N-Acetyl-L-glutamate 5-semialdehyde + Orthophosphate + NADP+ <=> N-Acetyl-L-glutamate 5-phosphate + NADPH + H+ (R03443, EC 1.2.1.38). Catalysed by N-acetyl-gamma-glutamyl-phosphate reductase: argC (KPL76_09875).
* N-Methylputrescine <=> 1-Methylpyrrolinium. N-Methylputrescine + Oxygen + H+ <=> 1-Methylpyrrolinium + Hydrogen peroxide + Ammonia (R04027, EC 1.4.3.21). Catalysed by primary-amine oxidase: KPL76_09305.
* sn-Glycerol 3-phosphate <=> Glycerone phosphate. sn-Glycerol 3-phosphate + NAD+ <=> Glycerone phosphate + NADH + H+ (R00842, EC 1.1.1.94). Catalysed by glycerol-3-phosphate dehydrogenase (NAD(P)+): KPL76_07975.
* sn-Glycerol 3-phosphate <=> Glycerone phosphate. sn-Glycerol 3-phosphate + NADP+ <=> Glycerone phosphate + NADPH + H+ (R00844, EC 1.1.1.94). Catalysed by glycerol-3-phosphate dehydrogenase (NAD(P)+): KPL76_07975.
* sn-Glycerol 3-phosphate <=> Glycerone phosphate. sn-Glycerol 3-phosphate + FAD <=> Glycerone phosphate + FADH2 (R00848, EC 1.1.5.3). Catalysed by glycerol-3-phosphate dehydrogenase: KPL76_05440.
* D-Ribulose 5-phosphate <=> D-Xylulose 5-phosphate (R01529, EC 5.1.3.1). Catalysed by ribulose-phosphate 3-epimerase: rpe (KPL76_11420).
* 2-Polyprenyl-6-methoxy-1,4-benzoquinone <=> 2-Polyprenyl-3-methyl-6-methoxy-1,4-benzoquinone. 2-Polyprenyl-6-methoxy-1,4-benzoquinone + S-Adenosyl-L-methionine <=> 2-Polyprenyl-3-methyl-6-methoxy-1,4-benzoquinone + S-Adenosyl-L-homocysteine (R08774). Catalysed by demethylmenaquinone methyltransferase / 2-methoxy-6-polyprenyl-1,4-benzoquinol methylase: ubiE.
* D-Fructose 6-phosphate <=> D-Fructose 1,6-bisphosphate. ATP + D-Fructose 6-phosphate <=> ADP + D-Fructose 1,6-bisphosphate (R00756, EC 2.7.1.11). Catalysed by ATP-dependent phosphofructokinase / diphosphate-dependent phosphofructokinase: KPL76_11200.
* D-Fructose 1,6-bisphosphate <=> Glycerone phosphate + D-Glyceraldehyde 3-phosphate (R01068, EC 4.1.2.13). Catalysed by fructose-bisphosphate aldolase, class II: fbaA (KPL76_13730).
* D-Glyceraldehyde 3-phosphate <=> Glycerone phosphate (R01015, EC 5.3.1.1). Catalysed by triosephosphate isomerase (TIM): tpiA (KPL76_11155).
* D-Glyceraldehyde 3-phosphate <=> 3-Phospho-D-glyceroyl phosphate. D-Glyceraldehyde 3-phosphate + Orthophosphate + NAD+ <=> 3-Phospho-D-glyceroyl phosphate + NADH + H+ (R01061, EC 1.2.1.12). Catalysed by glyceraldehyde 3-phosphate dehydrogenase (phosphorylating): gap (KPL76_11165).
* D-Glyceraldehyde 3-phosphate + D-Fructose 6-phosphate <=> D-Erythrose 4-phosphate + D-Xylulose 5-phosphate. D-Fructose 6-phosphate + D-Glyceraldehyde 3-phosphate <=> D-Erythrose 4-phosphate + D-Xylulose 5-phosphate (R01067, EC 2.2.1.1). Catalysed by transketolase: KPL76_11115.
* D-Glyceraldehyde 3-phosphate + Sedoheptulose 7-phosphate <=> D-Xylulose 5-phosphate + D-Ribose 5-phosphate. Sedoheptulose 7-phosphate + D-Glyceraldehyde 3-phosphate <=> D-Ribose 5-phosphate + D-Xylulose 5-phosphate (R01641, EC 2.2.1.1). Catalysed by transketolase: KPL76_11115.
* D-Ribose 5-phosphate <=> 5-Phospho-alpha-D-ribose 1-diphosphate. ATP + D-Ribose 5-phosphate <=> AMP + 5-Phospho-alpha-D-ribose 1-diphosphate (R01049, EC 2.7.6.1). Catalysed by ribose-phosphate pyrophosphokinase: KPL76_14175.
* D-Ribose 5-phosphate <=> D-Ribulose 5-phosphate (R01056, EC 5.3.1.6). Catalysed by ribose 5-phosphate isomerase B: KPL76_09000.
* D-Glyceraldehyde 3-phosphate + Sedoheptulose 7-phosphate <=> D-Erythrose 4-phosphate + D-Fructose 6-phosphate. Sedoheptulose 7-phosphate + D-Glyceraldehyde 3-phosphate <=> D-Erythrose 4-phosphate + D-Fructose 6-phosphate (R08575, EC 2.2.1.2). Catalysed by transaldolase: tal (KPL76_11120).
* D-Fructose 6-phosphate <=> D-Fructose 1,6-bisphosphate. D-Fructose 1,6-bisphosphate + H2O <=> D-Fructose 6-phosphate + Orthophosphate (R00762, EC 3.1.3.11). Catalysed by fructose-1,6-bisphosphatase II: glpX (KPL76_13725).
* D-Fructose 6-phosphate <=> D-Fructose 1,6-bisphosphate. Diphosphate + D-Fructose 6-phosphate <=> Orthophosphate + D-Fructose 1,6-bisphosphate (R00764, EC 2.7.1.90). Catalysed by ATP-dependent phosphofructokinase / diphosphate-dependent phosphofructokinase: KPL76_11200.
* L-2-Aminoadipate <=> 2-Oxoadipate. L-2-Aminoadipate + 2-Oxoglutarate <=> 2-Oxoadipate + L-Glutamate (R01939, EC 2.6.1.39). Catalysed by 2-aminoadipate transaminase: KPL76_04555.
* 2-Oxoadipate <=> Glutaryl-CoA. 2-Oxoadipate + CoA + NAD+ <=> Glutaryl-CoA + CO2 + NADH + H+ (R01933, EC 1.2.1.-). Catalysed by dihydrolipoyl dehydrogenase: lpdA.
* Glutaryl-CoA <=> Crotonoyl-CoA. Glutaryl-CoA + Electron-transferring flavoprotein <=> Crotonoyl-CoA + Reduced electron-transferring flavoprotein + CO2 (R02488, EC 1.3.8.6). Catalysed by glutaryl-CoA dehydrogenase: KPL76_01580, KPL76_03095, KPL76_06775.
* Deacetylcephalosporin C <=> Cephalosporin C. Cephalosporin C + H2O <=> Deacetylcephalosporin C + Acetate (R03062, EC 3.1.1.41). Catalysed by cephalosporin-C deacetylase: KPL76_04915.
* Indole <=> L-Tryptophan. L-Serine + Indole <=> L-Tryptophan + H2O (R00674, EC 4.2.1.20). Catalysed by tryptophan synthase alpha chain: trpA; tryptophan synthase beta chain: trpB.
* L-Arginine <=> Urea + L-Ornithine. L-Arginine + H2O <=> L-Ornithine + Urea (R00551, EC 3.5.3.1). Catalysed by arginase: KPL76_12960.
* Agmatine <=> N-Carbamoylputrescine. Agmatine + H2O <=> N-Carbamoylputrescine + Ammonia (R01416, EC 3.5.3.12). Catalysed by agmatine deiminase: KPL76_11680.
* Propanoyl-CoA <=> (S)-Methylmalonyl-CoA. ATP + Propanoyl-CoA + HCO3- <=> ADP + Orthophosphate + (S)-Methylmalonyl-CoA (R01859, EC 6.4.1.3). Catalysed by acetyl-CoA/propionyl-CoA/long-chain acyl-CoA carboxylase, biotin carboxylase, biotin carboxyl carrier protein: KPL76_06565; propionyl-CoA/long-chain acyl-CoA carboxylase carboxyl transferase subunit: KPL76_06600.
* Prephenate <=> 3-(4-Hydroxyphenyl)pyruvate. Prephenate + NAD+ <=> 3-(4-Hydroxyphenyl)pyruvate + CO2 + NADH + H+ (R01728, EC 1.3.1.12). Catalysed by prephenate dehydrogenase: KPL76_10005.
* Isocitrate <=> Oxalosuccinate. Isocitrate + NADP+ <=> Oxalosuccinate + NADPH + H+ (R01899, EC 1.1.1.42). Catalysed by isocitrate dehydrogenase: KPL76_00545.
* Oxalosuccinate <=> 2-Oxoglutarate. Oxalosuccinate <=> 2-Oxoglutarate + CO2 (R00268, EC 1.1.1.42). Catalysed by isocitrate dehydrogenase: KPL76_00545.
* (S)-Malate <=> Oxaloacetate. (S)-Malate + Quinone <=> Oxaloacetate + Hydroquinone (R00361, EC 1.1.5.4). Catalysed by malate dehydrogenase (quinone): KPL76_05875.
* (S)-Malate <=> Fumarate. (S)-Malate <=> Fumarate + H2O (R01082, EC 4.2.1.2). Catalysed by fumarate hydratase, class II: KPL76_13780.
* D-Glucose 1-phosphate <=> alpha-D-Glucose 6-phosphate (R00959, EC 5.4.2.2). Catalysed by phosphoglucomutase: pgm (KPL76_04025).
* alpha-D-Glucose 6-phosphate <=> beta-D-Glucose 6-phosphate (R02739, EC 5.3.1.9). Catalysed by glucose-6-phosphate isomerase: pgi (KPL76_03780), KPL76_11125.
* beta-D-Glucose 6-phosphate <=> D-Glucono-1,5-lactone 6-phosphate. beta-D-Glucose 6-phosphate + NADP+ <=> D-Glucono-1,5-lactone 6-phosphate + NADPH + H+ (R02736, EC 1.1.1.363, 1.1.1.49). Catalysed by glucose-6-phosphate 1-dehydrogenase: KPL76_06960, KPL76_10300, KPL76_11130.
* D-Glucono-1,5-lactone 6-phosphate <=> 6-Phospho-D-gluconate. D-Glucono-1,5-lactone 6-phosphate + H2O <=> 6-Phospho-D-gluconate (R02035, EC 3.1.1.31). Catalysed by 6-phosphogluconolactonase: pgl (KPL76_11140).
* 6-Phospho-D-gluconate <=> D-Ribulose 5-phosphate. 6-Phospho-D-gluconate + NADP+ <=> D-Ribulose 5-phosphate + CO2 + NADPH + H+ (R01528, EC 1.1.1.44). Catalysed by 6-phosphogluconate dehydrogenase: gnd (KPL76_04615), gndA (KPL76_14155).
* 6-Phospho-D-gluconate <=> D-Ribulose 5-phosphate. 6-Phospho-D-gluconate + NAD+ <=> D-Ribulose 5-phosphate + CO2 + NADH + H+ (R10221, EC 1.1.1.343). Catalysed by 6-phosphogluconate dehydrogenase: gnd, gndA.
* beta-D-Glucose 6-phosphate <=> D-Glucono-1,5-lactone 6-phosphate. beta-D-Glucose 6-phosphate + NAD+ <=> D-Glucono-1,5-lactone 6-phosphate + NADH + H+ (R10907, EC 1.1.1.363). Catalysed by glucose-6-phosphate 1-dehydrogenase: KPL76_06960, KPL76_10300, KPL76_11130.
* alpha-D-Glucose 6-phosphate <=> beta-D-Fructose 6-phosphate (R02740, EC 5.3.1.9). Catalysed by glucose-6-phosphate isomerase: pgi, KPL76_11125.
* alpha-D-Glucose 6-phosphate <=> D-Fructose 6-phosphate (R13199, EC 5.3.1.9). Catalysed by glucose-6-phosphate isomerase: pgi, KPL76_11125.
* D-Glucose 1-phosphate <=> D-Glucose 6-phosphate (R08639, EC 5.4.2.2). Catalysed by phosphoglucomutase: pgm.
* D-Glucose 6-phosphate <=> D-Glucose. ATP + D-Glucose <=> ADP + D-Glucose 6-phosphate (R00299, EC 2.7.1.2). Catalysed by glucokinase: KPL76_05000, KPL76_10445.
* D-Gluconic acid <=> 6-Phospho-D-gluconate. ATP + D-Gluconic acid <=> ADP + 6-Phospho-D-gluconate (R01737, EC 2.7.1.12). Catalysed by gluconokinase: KPL76_03065.
* D-Glucose 6-phosphate <=> D-Fructose 6-phosphate (R00771, EC 5.3.1.9). Catalysed by glucose-6-phosphate isomerase: pgi, KPL76_11125.
* D-Glucose 6-phosphate <=> 1D-myo-Inositol 3-phosphate (R07324, EC 5.5.1.4). Catalysed by myo-inositol-1-phosphate synthase: KPL76_04515.
* 1D-myo-Inositol 3-phosphate <=> myo-Inositol. 1D-myo-Inositol 3-phosphate + H2O <=> myo-Inositol + Orthophosphate (R01187, EC 3.1.3.25). Catalysed by myo-inositol-1(or 4)-monophosphatase: KPL76_02580.
* Starch <=> D-Glucose 1-phosphate. Starch + Orthophosphate <=> Amylose + D-Glucose 1-phosphate (R02111, EC 2.4.1.1). Catalysed by glycogen phosphorylase: glgP (KPL76_08660).
* Starch <=> Maltose + Dextrin. Starch <=> Dextrin + Maltose (R02112, EC 3.2.1.1, 3.2.1.2). Catalysed by beta-amylase: KPL76_13330; maltose alpha-D-glucosyltransferase / alpha-amylase: treS (KPL76_11010).
* Maltodextrin <=> Maltose. Maltodextrin + H2O <=> Maltose (R11262, EC 3.2.1.1, 3.2.1.2). Catalysed by beta-amylase: KPL76_13330; maltose alpha-D-glucosyltransferase / alpha-amylase: treS.
* L-Homoserine <=> O-Succinyl-L-homoserine. Succinyl-CoA + L-Homoserine <=> CoA + O-Succinyl-L-homoserine (R01777, EC 2.3.1.46). Catalysed by homoserine O-acetyltransferase/O-succinyltransferase: KPL76_13015.
* O-Succinyl-L-homoserine <=> Succinate + L-Cystathionine. O-Succinyl-L-homoserine + L-Cysteine <=> L-Cystathionine + Succinate (R03260, EC 2.5.1.48). Catalysed by cystathionine gamma-synthase: KPL76_02305.
* Succinate <=> Succinyl-CoA. ATP + Succinate + CoA <=> ADP + Orthophosphate + Succinyl-CoA (R00405, EC 6.2.1.5). Catalysed by succinyl-CoA synthetase alpha subunit: sucD (KPL76_00595); succinyl-CoA synthetase beta subunit: sucC (KPL76_00600).
* Succinate <=> Fumarate. Quinone + Succinate <=> Hydroquinone + Fumarate (R02164, EC 1.3.5.1). Catalysed by succinate dehydrogenase flavoprotein subunit: KPL76_06455; succinate dehydrogenase iron-sulfur subunit: KPL76_06450; succinate dehydrogenase cytochrome b subunit: sdhC (KPL76_06465); succinate dehydrogenase membrane anchor subunit: KPL76_06460.
* L-Threonine <=> Glycine. L-Threonine <=> Glycine + Acetaldehyde (R00751, EC 4.1.2.48). Catalysed by threonine aldolase: KPL76_05130.
* L-Threonine <=> 2-Oxobutanoate. L-Threonine <=> 2-Oxobutanoate + Ammonia (R00996, EC 4.3.1.19). Catalysed by threonine dehydratase: KPL76_13835.
* Fe-coproporphyrin III <=> Coproporphyrin III. Fe-coproporphyrin III + 2 H+ <=> Coproporphyrin III + Fe2+ (R11329, EC 4.99.1.9). Catalysed by protoporphyrin/coproporphyrin ferrochelatase: KPL76_04820.
* Aminofructose 6-phosphate <=> Iminoerythrose 4-phosphate. Aminofructose 6-phosphate + D-Ribose 5-phosphate <=> Iminoerythrose 4-phosphate + Sedoheptulose 7-phosphate (R06590, EC 2.2.1.1). Catalysed by transketolase: KPL76_11115.
* Cadaverine <=> 5-Aminopentanal. Cadaverine + H2O + Oxygen <=> 5-Aminopentanal + Ammonia + Hydrogen peroxide (R06740, EC 1.4.3.21). Catalysed by primary-amine oxidase: KPL76_09305.
* AMP <=> ADP. ATP + AMP <=> 2 ADP (R00127, EC 2.7.4.3). Catalysed by adenylate kinase: KPL76_00905, KPL76_01145.
* IMP <=> 1-(5'-Phosphoribosyl)-5-formamido-4-imidazolecarboxamide. IMP + H2O <=> 1-(5'-Phosphoribosyl)-5-formamido-4-imidazolecarboxamide (R01127, EC 3.5.4.10). Catalysed by phosphoribosylaminoimidazolecarboxamide formyltransferase / IMP cyclohydrolase: purH (KPL76_00575).
* IMP <=> Xanthosine 5'-phosphate. IMP + NAD+ + H2O <=> Xanthosine 5'-phosphate + NADH + H+ (R01130, EC 1.1.1.205). Catalysed by IMP dehydrogenase: KPL76_00665, guaB (KPL76_00670).
* Xanthosine 5'-phosphate <=> Xanthine. Xanthosine 5'-phosphate + Diphosphate <=> Xanthine + 5-Phospho-alpha-D-ribose 1-diphosphate (R02142, EC 2.4.2.8). Catalysed by hypoxanthine phosphoribosyltransferase: hpt (KPL76_01870).
* Xanthosine 5'-phosphate <=> Xanthosine. Xanthosine 5'-phosphate + H2O <=> Xanthosine + Orthophosphate (R02719, EC 3.1.3.5). Catalysed by 5'-nucleotidase: KPL76_05185.
* Xanthosine <=> Xanthine. Xanthosine + Orthophosphate <=> Xanthine + alpha-D-Ribose 1-phosphate (R02297, EC 2.4.2.1). Catalysed by purine-nucleoside phosphorylase: KPL76_06545.
* L-Asparagine <=> L-Aspartate. ATP + L-Aspartate + L-Glutamine + H2O <=> AMP + Diphosphate + L-Asparagine + L-Glutamate (R00578, EC 6.3.5.4). Catalysed by asparagine synthase (glutamine-hydrolysing): KPL76_09365.
* Ethanol <=> Acetaldehyde. Ethanol + NADP+ <=> Acetaldehyde + NADPH + H+ (R00746, EC 1.1.1.2). Catalysed by alcohol dehydrogenase (NADP+): KPL76_01505.
* 5-Phosphoribosylamine <=> 5-Phospho-alpha-D-ribose 1-diphosphate. 5-Phosphoribosylamine + Diphosphate + L-Glutamate <=> L-Glutamine + 5-Phospho-alpha-D-ribose 1-diphosphate + H2O (R01072, EC 2.4.2.14). Catalysed by amidophosphoribosyltransferase: purF (KPL76_05385).
* L-Leucine <=> 4-Methyl-2-oxopentanoate. L-Leucine + 2-Oxoglutarate <=> 4-Methyl-2-oxopentanoate + L-Glutamate (R01090, EC 2.6.1.42). Catalysed by branched-chain amino acid aminotransferase: KPL76_07050.
* Butanoyl-CoA <=> Crotonoyl-CoA. Butanoyl-CoA + FAD <=> FADH2 + Crotonoyl-CoA (R01175, EC 1.3.3.6). Catalysed by acyl-CoA oxidase: KPL76_02285.
* alpha-D-Glucose <=> beta-D-Glucose (R01602, EC 5.1.3.3). Catalysed by aldose 1-epimerase: KPL76_00515, KPL76_08410.
* beta-D-Glucose <=> beta-D-Glucose 6-phosphate. ATP + beta-D-Glucose <=> ADP + beta-D-Glucose 6-phosphate (R01600, EC 2.7.1.2). Catalysed by glucokinase: KPL76_05000, KPL76_10445.
* beta-D-Glucose <=> beta-D-Glucose 6-phosphate. Polyphosphate + beta-D-Glucose <=> Polyphosphate + beta-D-Glucose 6-phosphate (R02187, EC 2.7.1.63). Catalysed by polyphosphate glucokinase: KPL76_12025.
* Apo-[acyl-carrier protein] <=> Acyl-carrier protein. CoA + Apo-[acyl-carrier protein] <=> Adenosine 3',5'-bisphosphate + Acyl-carrier protein (R01625, EC 2.7.8.7). Catalysed by holo-[acyl-carrier protein] synthase: KPL76_00750.
* alpha-D-Glucose <=> alpha-D-Glucose 6-phosphate. ATP + alpha-D-Glucose <=> ADP + alpha-D-Glucose 6-phosphate (R01786, EC 2.7.1.2). Catalysed by glucokinase: KPL76_05000, KPL76_10445.
* (S)-3-Hydroxybutanoyl-CoA <=> Acetoacetyl-CoA. (S)-3-Hydroxybutanoyl-CoA + NAD+ <=> Acetoacetyl-CoA + NADH + H+ (R01975, EC 1.1.1.35). Catalysed by 3-hydroxyacyl-CoA dehydrogenase: KPL76_00420.
* alpha-D-Glucose <=> alpha-D-Glucose 6-phosphate. Polyphosphate + alpha-D-Glucose <=> Polyphosphate + alpha-D-Glucose 6-phosphate (R02189, EC 2.7.1.63). Catalysed by polyphosphate glucokinase: KPL76_12025.
* N-Acetylornithine <=> N-Acetyl-L-glutamate 5-semialdehyde. N-Acetylornithine + 2-Oxoglutarate <=> N-Acetyl-L-glutamate 5-semialdehyde + L-Glutamate (R02283, EC 2.6.1.11). Catalysed by acetylornithine/N-succinyldiaminopimelate aminotransferase: KPL76_09890.
* Prunasin <=> Mandelonitrile. Prunasin + H2O <=> Mandelonitrile + D-Glucose (R02558, EC 3.2.1.21). Catalysed by beta-glucosidase: KPL76_01340, KPL76_06955, KPL76_13860.
* Long-chain acyl-CoA <=> Long-chain alcohol. Long-chain acyl-CoA + 2 NADPH + 2 H+ <=> Long-chain alcohol + 2 NADP+ + CoA (R10104, EC 1.2.1.84). Catalysed by alcohol-forming fatty acyl-CoA reductase: KPL76_02855.
* (R,R)-Butane-2,3-diol <=> (R)-Acetoin. (R,R)-Butane-2,3-diol + NAD+ <=> (R)-Acetoin + NADH + H+ (R02946, EC 1.1.1.4). Catalysed by (R,R)-butanediol dehydrogenase / meso-butanediol dehydrogenase / diacetyl reductase: KPL76_03135, KPL76_03840, KPL76_03845; meso-butanediol dehydrogenase / (S,S)-butanediol dehydrogenase / diacetyl reductase: KPL76_03160.
* Prunasin <=> Amygdalin. Prunasin + D-Glucose <=> Amygdalin + H2O (R02985, EC 3.2.1.21). Catalysed by beta-glucosidase: KPL76_01340, KPL76_06955, KPL76_13860.
* (S)-3-Hydroxybutanoyl-CoA <=> Crotonoyl-CoA. (S)-3-Hydroxybutanoyl-CoA <=> Crotonoyl-CoA + H2O (R03026, EC 4.2.1.150). Catalysed by short-chain-enoyl-CoA hydratase: KPL76_03110.
* Links (S)-2-Methylbutanoyl-CoA and CoA. (S)-2-Methylbutanoyl-CoA + Enzyme N6-(dihydrolipoyl)lysine <=> CoA + [Dihydrolipoyllysine-residue (2-methylpropanoyl)transferase] S-(2-methylbutanoyl)dihydrolipoyllysine (R03174, EC 2.3.1.168). Catalysed by 2-oxoisovalerate dehydrogenase E2 component (dihydrolipoyl transacylase): KPL76_04430.
* (S,S)-Butane-2,3-diol <=> (S)-Acetoin. (S,S)-Butane-2,3-diol + NAD+ <=> (S)-Acetoin + NADH + H+ (R03707, EC 1.1.1.76). Catalysed by meso-butanediol dehydrogenase / (S,S)-butanediol dehydrogenase / diacetyl reductase: KPL76_03160.
* 5-Phosphoribosylamine <=> 5'-Phosphoribosylglycinamide. ATP + 5-Phosphoribosylamine + Glycine <=> ADP + Orthophosphate + 5'-Phosphoribosylglycinamide (R04144, EC 6.3.4.13). Catalysed by phosphoribosylamine---glycine ligase: purD (KPL76_05395).
* 5'-Phosphoribosylglycinamide <=> 5'-Phosphoribosyl-N-formylglycinamide. 10-Formyltetrahydrofolate + 5'-Phosphoribosylglycinamide <=> Tetrahydrofolate + 5'-Phosphoribosyl-N-formylglycinamide (R04325, EC 2.1.2.2). Catalysed by phosphoribosylglycinamide formyltransferase 1: KPL76_00580.
* 5'-Phosphoribosyl-N-formylglycinamide <=> 2-(Formamido)-N1-(5'-phosphoribosyl)acetamidine. ATP + 5'-Phosphoribosyl-N-formylglycinamide + L-Glutamine + H2O <=> ADP + Orthophosphate + 2-(Formamido)-N1-(5'-phosphoribosyl)acetamidine + L-Glutamate (R04463, EC 6.3.5.3). Catalysed by phosphoribosylformylglycinamidine synthase subunit PurS: purS (KPL76_05350); phosphoribosylformylglycinamidine synthase subunit PurQ / glutaminase: purQ; phosphoribosylformylglycinamidine synthase subunit PurL: purL (KPL76_05335).
* 2-(Formamido)-N1-(5'-phosphoribosyl)acetamidine <=> Aminoimidazole ribotide. ATP + 2-(Formamido)-N1-(5'-phosphoribosyl)acetamidine <=> ADP + Orthophosphate + Aminoimidazole ribotide (R04208, EC 6.3.3.1). Catalysed by phosphoribosylformylglycinamidine cyclo-ligase: purM (KPL76_05390).
* Aminoimidazole ribotide <=> 5-Carboxyamino-1-(5-phospho-D-ribosyl)imidazole. ATP + Aminoimidazole ribotide + HCO3- <=> ADP + Orthophosphate + 5-Carboxyamino-1-(5-phospho-D-ribosyl)imidazole (R07404, EC 6.3.4.18). Catalysed by 5-(carboxyamino)imidazole ribonucleotide synthase: KPL76_06620.
* 5-Carboxyamino-1-(5-phospho-D-ribosyl)imidazole <=> 1-(5-Phospho-D-ribosyl)-5-amino-4-imidazolecarboxylate (R07405, EC 5.4.99.18). Catalysed by 5-(carboxyamino)imidazole ribonucleotide mutase: purE (KPL76_06625).
* 1-(5'-Phosphoribosyl)-5-amino-4-(N-succinocarboxamide)-imidazole <=> 1-(5'-Phosphoribosyl)-5-amino-4-imidazolecarboxamide. 1-(5'-Phosphoribosyl)-5-amino-4-(N-succinocarboxamide)-imidazole <=> Fumarate + 1-(5'-Phosphoribosyl)-5-amino-4-imidazolecarboxamide (R04559, EC 4.3.2.2). Catalysed by adenylosuccinate lyase: purB (KPL76_04470).
* 1-(5'-Phosphoribosyl)-5-amino-4-imidazolecarboxamide <=> 1-(5'-Phosphoribosyl)-5-formamido-4-imidazolecarboxamide. 10-Formyltetrahydrofolate + 1-(5'-Phosphoribosyl)-5-amino-4-imidazolecarboxamide <=> Tetrahydrofolate + 1-(5'-Phosphoribosyl)-5-formamido-4-imidazolecarboxamide (R04560, EC 2.1.2.3). Catalysed by phosphoribosylaminoimidazolecarboxamide formyltransferase / IMP cyclohydrolase: purH.
* (2S,3S)-3-Hydroxy-2-methylbutanoyl-CoA <=> 2-Methylacetoacetyl-CoA. (2S,3S)-3-Hydroxy-2-methylbutanoyl-CoA + NAD+ <=> 2-Methylacetoacetyl-CoA + NADH + H+ (R04203, EC 1.1.1.35). Catalysed by 3-hydroxyacyl-CoA dehydrogenase: KPL76_00420.
* 2-Octaprenyl-6-methoxy-1,4-benzoquinone <=> 2-Octaprenyl-3-methyl-6-methoxy-1,4-benzoquinone. 2-Octaprenyl-6-methoxy-1,4-benzoquinone + S-Adenosyl-L-methionine <=> 2-Octaprenyl-3-methyl-6-methoxy-1,4-benzoquinone + S-Adenosyl-L-homocysteine (R04990). Catalysed by demethylmenaquinone methyltransferase / 2-methoxy-6-polyprenyl-1,4-benzoquinol methylase: ubiE.
* meso-2,3-Butanediol <=> (S)-Acetoin. meso-2,3-Butanediol + NAD+ <=> (S)-Acetoin + NADH + H+ (R10504, EC 1.1.1.-). Catalysed by (R,R)-butanediol dehydrogenase / meso-butanediol dehydrogenase / diacetyl reductase: KPL76_03135, KPL76_03840, KPL76_03845.
* meso-2,3-Butanediol <=> (R)-Acetoin. meso-2,3-Butanediol + NAD+ <=> (R)-Acetoin + NADH + H+ (R10505, EC 1.1.1.-). Catalysed by meso-butanediol dehydrogenase / (S,S)-butanediol dehydrogenase / diacetyl reductase: KPL76_03160.
* Very-long-chain acyl-CoA <=> Very-long-chain alpha-carboxyacyl-CoA. ATP + Very-long-chain acyl-CoA + HCO3- <=> ADP + Orthophosphate + Very-long-chain alpha-carboxyacyl-CoA (R13256, EC 6.4.1.-). Catalysed by acetyl-CoA/propionyl-CoA/long-chain acyl-CoA carboxylase, biotin carboxylase, biotin carboxyl carrier protein: KPL76_06565; propionyl-CoA/long-chain acyl-CoA carboxylase carboxyl transferase subunit: KPL76_06600.
* Bilirubin <=> Biliverdin. Bilirubin + Oxidised coenzyme F420-(gamma-Glu)n <=> Biliverdin + Reduced coenzyme F420-(gamma-Glu)n (R12481, EC 1.3.98.-). Catalysed by F420H(2)-dependent biliverdin reductase: KPL76_04925.
* UDP-glucose <=> D-Glucose 1-phosphate. UTP + D-Glucose 1-phosphate <=> Diphosphate + UDP-glucose (R00289, EC 2.7.7.9). Catalysed by UTP--glucose-1-phosphate uridylyltransferase: galU (KPL76_14550).
* D-Fructose <=> D-Fructose 6-phosphate. ATP + D-Fructose <=> ADP + D-Fructose 6-phosphate (R00760, EC 2.7.1.4). Catalysed by fructokinase: KPL76_01530, KPL76_02090.
* Sucrose <=> D-Fructose. Sucrose + H2O <=> D-Fructose + D-Glucose (R00801, EC 3.2.1.20). Catalysed by alpha-glucosidase: KPL76_02575.
* UDP-glucose <=> alpha,alpha'-Trehalose 6-phosphate. UDP-glucose + alpha-D-Glucose 6-phosphate <=> UDP + alpha,alpha'-Trehalose 6-phosphate (R02737, EC 2.4.1.15). Catalysed by trehalose 6-phosphate synthase: KPL76_06985.
* alpha,alpha'-Trehalose 6-phosphate <=> alpha,alpha-Trehalose. alpha,alpha'-Trehalose 6-phosphate + H2O <=> alpha,alpha-Trehalose + Orthophosphate (R02778, EC 3.1.3.12). Catalysed by trehalose 6-phosphate phosphatase: otsB (KPL76_06990).
* (S)-3-Methyl-2-oxopentanoic acid + Enzyme N6-(lipoyl)lysine <=> [Dihydrolipoyllysine-residue (2-methylpropanoyl)transferase] S-(2-methylbutanoyl)dihydrolipoyllysine + CO2 (R04225, EC 1.2.4.4). Catalysed by 2-oxoisovalerate dehydrogenase E1 component subunit alpha: KPL76_04440; 2-oxoisovalerate dehydrogenase E1 component subunit beta: KPL76_04435; 2-oxoisovalerate dehydrogenase E1 component: KPL76_03885.
* Enzyme N6-(dihydrolipoyl)lysine + NAD+ <=> Enzyme N6-(lipoyl)lysine + NADH + H+ (R07618, EC 1.8.1.4). Catalysed by dihydrolipoyl dehydrogenase: lpdA.

## Other genes on the map
* KPL76_11685: hydrolase [K12251; EC 3.5.1.53]

## Modules complete in this genome
* Valine/isoleucine biosynthesis, pyruvate => valine / 2-oxobutanoate => isoleucine (M00019)
* Cysteine biosynthesis, serine => cysteine (M00021)
* Riboflavin biosynthesis, plants and bacteria, GTP => riboflavin/FMN/FAD (M00125)
* C10-C20 isoprenoid biosynthesis, bacteria (M00364)
* C10-C20 isoprenoid biosynthesis, archaea (M00365)
* Histidine biosynthesis, PRPP => histidine (M00026)
* Threonine biosynthesis, aspartate => homoserine => threonine (M00018)
* C5 isoprenoid biosynthesis, non-mevalonate pathway (M00096)
* Leucine biosynthesis, 2-oxoisovalerate => 2-oxoisocaproate (M00432)
* dTDP-L-Rha biosynthesis, Glc-1P => dTDP-L-Rha (M00793)
* Ornithine-ammonia cycle (M00978)

## Related pathways
* Glycolysis / Gluconeogenesis; Citrate cycle (TCA cycle); Pentose phosphate pathway; Ascorbate and aldarate metabolism; Ubiquinone and other terpenoid-quinone biosynthesis; Arginine biosynthesis; Purine metabolism; Alanine, aspartate and glutamate metabolism; Glycine, serine and threonine metabolism; Monobactam biosynthesis; Cysteine and methionine metabolism; Valine, leucine and isoleucine degradation; Valine, leucine and isoleucine biosynthesis; Lysine biosynthesis; Penicillin and cephalosporin biosynthesis; Carbapenem biosynthesis; Histidine metabolism; Tryptophan metabolism; Phenylalanine, tyrosine and tryptophan biosynthesis; Novobiocin biosynthesis; Cyanoamino acid metabolism; Starch and sucrose metabolism; Streptomycin biosynthesis; Polyketide sugar unit biosynthesis; Acarbose and validamycin biosynthesis; Glycerophospholipid metabolism; alpha-Linolenic acid metabolism; Glyoxylate and dicarboxylate metabolism; Butanoate metabolism; Riboflavin metabolism; Pantothenate and CoA biosynthesis; Porphyrin metabolism; Terpenoid backbone biosynthesis; Biosynthesis of various plant secondary metabolites
